A KEGG organism pathway
Organism: Bacillus sp. FCW2 (Prokaryotes > Bacteria > Bacilli > Bacillus)
The steps and any description are KEGG's general ones. This genome's genes are matched to them by orthology.
Only part of this genome's gene assignments is listed here.

Genes:
* secA (K3G25_11880): preprotein translocase subunit SecA [K03070; EC 7.4.2.8]
* secE (K3G25_19255): preprotein translocase subunit SecE [K03073]
* secG (K3G25_17035): preprotein translocase subunit SecG [K03075]
* secY (K3G25_19075): preprotein translocase subunit SecY [K03076]
* ffh (K3G25_09835): signal recognition particle subunit SRP54 [K03106; EC 3.6.5.4]
* ftsY (K3G25_09850): fused signal recognition particle receptor [K03110]
* tatC (K3G25_15115): sec-independent protein translocase protein TatC [K03118]
* tatC (K3G25_15615): sec-independent protein translocase protein TatC [K03118]
* yajC (K3G25_05005): preprotein translocase subunit YajC [K03210]
* yidC (K3G25_06370): YidC/Oxa1 family membrane protein insertase [K03217]
* spoIIIJ (K3G25_10335): YidC/Oxa1 family membrane protein insertase [K03217]
* secDF (K3G25_05030): SecD/SecF fusion protein [K12257]

The pathway described above: Bacterial secretion system - Bacillus sp. FCW2
KEGG pathway bafc03070
Class: Environmental Information Processing > Membrane transport

Gram-negative bacteria secrete a wide range of proteins whose functions include biogenesis of organelles, such as pilli and flagella, nutrient acquisition, virulence, and efflux of drugs and other toxins. Six distinct secretion systems have been shown to mediate protein export through the inner and outer membranes of Gram-negative bacteria. These pathways are highly conserved throughout the Gram-negative bacterial species. In Gram-positive bacteria, secreted proteins are commonly translocated across the single membrane by the Sec pathway or the two-arginine (Tat) pathway.
